Lipopolysaccharide biosynthesis in Bacteroides stercoris
Subsystem of 46506.2062 (emmamglass/PATHGENN), a genome-scale metabolic model of Bacteroides stercoris. It holds 14 reactions and 17 genes.
The model file names no subsystems; reactions are grouped by the subsystem or pathway that their identifiers have in BiGG, VMH, KEGG or MetaCyc, so a group may be only a fragment of its pathway.
Gene identifiers with a prefix, such as bth:BT_4321, appear to be sequence matches in KEGG and can belong to other species.

reaction | equation | compartment | EC | gene rule | PMID
rxn32365_c: 2-Dehydro-3-deoxy-D-octonate-8-phosphate | D-Arabinose5-phosphate + H2O + Phosphoenolpyruvate -> Phosphate + 3-Deoxy-D-manno-octulosonate8-phosphate | cytosol | 2.5.1.55, 4.1.2.16 | bth:BT_4321 | -
rxn32076_c: 3-Deoxy-Manno-Octulosonate-8-Phosphatase | 3-Deoxy-D-manno-octulosonate8-phosphate + H2O -> Phosphate + KDO | cytosol | 3.1.3.45 | bhf:C3V43_01605 or bis:DXK01_006205 | -
rxn02405_c: CTP:3-deoxy-D-manno-octulosonate cytidylyltransferase | CTP + KDO -> CMP-KDO + PPi + H+ | cytosol | 2.7.7.38 | lyj:FKV23_08795 or bcel:BcellWH2_00052 | -
rxn03439_c: Cmp-3-Deoxy-D-Manno-Oct-2-Ulosonate:(Kdo)-Lipid Iva 3-Deoxy-D-Manno-Oct-2-Ulosonate Transferase | KDO-lipid IV(A) + CMP-KDO <-> kdo2-lipid iva + CMP + H+ | cytosol | 2.4.99.13 | bun:Bun01g_11180 | -
rxn20026_c: LAUROYLACYLTRAN-RXN | kdo2-lipid iva + Dodecanoyl-ACP <-> Lauroyl-KDO2-lipid IV(A) + ACP | cytosol | 2.3.1.-, 2.3.1.241 | bun:Bun01g_00080 | -
rxn06848_c: Endotoxin Synthesis (myristoyl transferase) | kdo2-lipid a + ACP <-> Myristoyl-ACP + Lauroyl-KDO2-lipid IV(A) | cytosol | 2.3.1.- | btrh:F543_17070 | -
rxn06723_c: (3R)-3-Hydroxymyristoyl-[Acyl-Carrier Protein]:Udp-3-O-[(3R)-3-Hydroxymyristoyl]-Alpha-D-Glucosamine N-Acetyltransferase | UDP-2,3-bis(3-hydroxytetradecanoyl)glucosamine + ACP <-> UDP-3-O-(beta-hydroxymyristoyl)-D-glucosamine + HMA | cytosol | 2.3.1.191 | bzg:C4H11_05370 | -
rxn31098_c: LpxC deacetylase | UDP-3-O-(beta-hydroxymyristoyl)-N-acetylglucosamine + H2O <-> UDP-3-O-(beta-hydroxymyristoyl)-D-glucosamine + Acetate | cytosol | 3.5.1.108 | bhl:Bache_1385 | -
rxn06729_c: (R)-3-Hydroxytetradecanoly-[Acyl-Carrier-Protein]:Udp-N-Acetyl-Glucosamine 3-O-(3-Hydroxytetradecanoyl)Transferase | UDP-N-acetylglucosamine + H+ + HMA <-> UDP-3-O-(beta-hydroxymyristoyl)-N-acetylglucosamine + ACP | cytosol | 2.3.1.129 | bun:Bun01g_09540 or bhl:Bache_1384 | -
rxn03182_c: Cmp-3-Deoxy-D-Manno-Oct-2-Ulosonate:Lipid Iva 3-Deoxy-D-Manno-Oct-2-Ulosonate Transferase | CMP-KDO + Lipid IV(A) <-> KDO-lipid IV(A) + CMP + H+ | cytosol | 2.4.99.12 | bun:Bun01g_11180 | -
rxn21639_c: Atp:(Kdo)-Lipid Iva 3-Deoxy-Alpha-D-Manno-Oct-2-Ulopyranose 4-Phosphotransferase | ATP + KDO-lipid IV(A) <-> 4-O-Phospho-alpha-Kdo-(2->6)-lipid IVA + ADP + H+ | cytosol | 2.7.1.166 | pca:Pcar_1269 | -
rxn20046_c: Udp-2,3-Diacylglucosamine Pyrophosphatase | H2O + UDP-2,3-bis(3-hydroxytetradecanoyl)glucosamine -> 2 H+ + UMP + Lipid X | cytosol | 3.6.1.54 | bzg:C4H11_07315 | -
rxn03159_c: Udp-2,3-Bis(3-Hydroxytetradecanoyl)Glucosamine:2,3-Bis-(3-Hydroxytetradecanoyl)-Alpha-D-Glucosaminyl-1-Phosphate 2,3-Bis(3-Hydroxytetradecanoyl)-Glucosaminyltransferase | Lipid X + UDP-2,3-bis(3-hydroxytetradecanoyl)glucosamine <-> Lipid A disaccharide + UDP | cytosol | 2.4.1.182 | bacc:BRDCF_p905 or bun:Bun01g_15390 | -
rxn27286_c: Lipid-A 4'-Kinase | ATP + Lipid A disaccharide <-> ADP + H+ + Lipid IV(A) | cytosol | 2.7.1.130 | bcel:BcellWH2_01481 | -

Genes: bun:Bun01g_00080, lyj:FKV23_08795, bcel:BcellWH2_00052, btrh:F543_17070, bhl:Bache_1385, bhf:C3V43_01605, bis:DXK01_006205, bzg:C4H11_05370, bacc:BRDCF_p905, bun:Bun01g_15390, bth:BT_4321, bcel:BcellWH2_01481, bun:Bun01g_09540, bhl:Bache_1384, bun:Bun01g_11180, bzg:C4H11_07315, pca:Pcar_1269